Mycolic acid biosynthesis - Clostridium felsineum DSM 793
KEGG pathway caun00074
Organism: Clostridium felsineum DSM 793 (Prokaryotes > Bacteria > Clostridia > Clostridium)
Derived from the reference map by orthology, which does not show that the pathway is active here.
Class: Metabolism > Lipid metabolism

Mycolic acids are alpha-alkyl, beta-hydroxy long-chain fatty acids, which are essential components of the cell walls of mycobacteria and related bacteria such as Nocardia and Rhodococcus. The structures of mycolic acids are composed of a meromycolic chain and an alpha-branch. Functional groups and carbon chain lengths vary depending on the genus, species and strain levels of bacteria. Corynebacteria also synthesize mycolic acids, called corynomycolic acids, which are shorter and less modified than mycobacterial mycolic acids. In mycobacteria, the biosynthetic pathway starts with de novo synthesis and elongation of fatty acids by FAS I and FAS II, respectively. FAS II products undergo further elongation, desaturation and modification to produce meromycolic acids, while carboxylation of very-long-chain acyl-CoA further elongated by FAS I yields carboxyacyl-CoA (alpha-branch). Mycolic beta-ketoester formed by condensation of the activated meromycolic chain and the carboxylated acyl chain, upon reduction, leads to the mature mycolate, TMM (trehalose monomycolate). Mycolyltransferase (Ag85) then catalyzes the transfer of a mycolate from TMM to the cell wall arabinogalactan and to other TMMs to form mAGP and TDM (trehalose dimycolate), respectively.

## Reactions
* Malonyl-CoA + Acyl-carrier protein => Malonyl-[acyl-carrier protein]. Malonyl-CoA + Acyl-carrier protein <=> CoA + Malonyl-[acyl-carrier protein] (R01626, EC 2.3.1.39). Catalysed by [acyl-carrier-protein] S-malonyltransferase: CLAUR_001850, fenF_1 (CLAUR_003010), fenF_2 (CLAUR_012540), CLAUR_012630, fabD_1 (CLAUR_016930), fabD_2 (CLAUR_030310).
* Apo-[acyl-carrier protein] => Acyl-carrier protein. CoA + Apo-[acyl-carrier protein] <=> Adenosine 3',5'-bisphosphate + Acyl-carrier protein (R01625, EC 2.7.8.7). Catalysed by holo-[acyl-carrier protein] synthase: acpS (CLAUR_021240).

## Other genes on the map
* acpP_1 (CLAUR_007770): Acyl carrier protein [K02078]
* acpP_2 (CLAUR_012660): Acyl carrier protein [K02078]
* acpP_3 (CLAUR_016910): Acyl carrier protein [K02078]
* acpP_4 (CLAUR_030290): Acyl carrier protein [K02078]
* CLAUR_032500: hypothetical protein [K02078]
